Cardiolipin Biosynthesis CL(14:1(9Z)/14:1(11Z)/14:1(11Z)/28:1(9Z)) (PW010360)

Organism: Saccharomyces cerevisiae S288C
Source: YMDB

Proteins
Probable 1-acyl-sn-glycerol-3-phosphate acyltransferase (SLC1, YDL052C, P33333); Glycerol-3-phosphate O-acyltransferase 1 (GPT1, YBL011W, P32784); Glycerol-3-phosphate O-acyltransferase 2 (GPT2, YKR067W, P36148); Lysophospholipid acyltransferase (ALE1, YOR175C, Q08548); CDP-diacylglycerol--glycerol-3-phosphate 3-phosphatidyltransferase (PGS1, YCL004W, P25578); Phosphatidate cytidylyltransferase (CDS1, YBR029C, P38221); Cardiolipin synthase (CRD1, YDL142C, Q07560); Lipase 5 (TGL5, YOR081C, Q12043); Lipase 4 (TGL4, YKR089C, P36165); Phosphatidylglycerophosphatase GEP4, mitochondrial (GEP4, YHR100C, P38812); Taz1p (N1NWI7); Cld1p (N1P9W4); Mitochondrial distribution and morphology protein 35 (MDM35, YKL053C-A, O60200); Mitochondrial distribution and morphology protein 10 (MDM10, YAL010C, P18409); Maintenance of mitochondrial morphology protein 1 (MMM1, YLL006W, P41800); Mitochondrial distribution and morphology protein 34 (MDM34, YGL219C, P53083); Phosphatidate cytidylyltransferase, mitochondrial (TAM41, YGR046W, P53230); Protein UPS1, mitochondrial (UPS1, YLR193C, Q05776); Lysophosphatidic acid:oleoyl-CoA acyltransferase 1 (LOA1, YPR139C, Q06508); Mitochondrial distribution and morphology protein 12 (MDM12, YOL009C, Q92328)

Metabolites
Coenzyme A; Glycerol 3-phosphate; Pyrophosphate; LPA(16:0/0:0); Cytidine triphosphate; Palmityl-CoA; Dihydroxyacetone phosphate; Cytidine monophosphate; NADPH; NADP; hexadec-2-enoyl-CoA; palmitoyl-CoA; hydron; water; phosphate; PA(16:0/16:1(9Z)); CL(14:1(9Z)/14:1(11Z)/14:1(11Z)/28:1(9Z)); 1-MLCL(0:0/16:0/16:0/16:0); 2-MLCL(16:0/16:0/16:0/0:0); CDP-DG(14:1(11Z)/28:1(9Z)); CDP-DG(14:1(9Z)/14:1(11Z)); PA(14:1(9Z)/14:1(11Z)); PGP(16:0/16:0); PG(16:0/16:0); Glycerone phosphate

Reactions of these enzymes among the pathway's metabolites
1. PA(14:1(9Z)/14:1(11Z)) + Hydrogen Ion + Cytidine triphosphate => Pyrophosphate + CDP-DG(14:1(9Z)/14:1(11Z)); enzyme: Phosphatidate cytidylyltransferase (CDS1), Phosphatidate cytidylyltransferase, mitochondrial (TAM41)
2. CDP-DG(14:1(9Z)/14:1(11Z)) + Glycerol 3-phosphate => PGP(16:0/16:0) + Hydrogen Ion + Cytidine monophosphate; enzyme: CDP-diacylglycerol--glycerol-3-phosphate 3-phosphatidyltransferase (PGS1)
3. PGP(16:0/16:0) + water => phosphate + PG(16:0/16:0); enzyme: Phosphatidylglycerophosphatase GEP4, mitochondrial (GEP4)
4. PG(16:0/16:0) + CDP-DG(14:1(11Z)/28:1(9Z)) => Cytidine monophosphate + Hydrogen Ion + CL(14:1(9Z)/14:1(11Z)/14:1(11Z)/28:1(9Z)); enzyme: Cardiolipin synthase (CRD1)
5. CL(14:1(9Z)/14:1(11Z)/14:1(11Z)/28:1(9Z)) => 1-MLCL(0:0/16:0/16:0/16:0); enzyme: Cld1p (N1P9W4)
6. 2-MLCL(16:0/16:0/16:0/0:0) => CL(14:1(9Z)/14:1(11Z)/14:1(11Z)/28:1(9Z)); enzyme: Taz1p (N1NWI7)